v4.1.2 (Halion1/dFBA-Y.lipo): Glycerolipid metabolism
Organism: Yarrowia lipolytica
31 reactions and 29 genes.

- 2-methylbutanal + H+ + NADPH => 2-methylbutanol + NADP(+) in the cytoplasm. aldehyde dehydrogenase (2-methylbutanol, NADP) (EC 1.1.1.-, 1.1.1.2), encoded by YALI0A15906g or YALI0B07117g or YALI0B21780g or YALI0C09119g or YALI0C13508g or YALI0D04092g or YALI0E18348g or YALI0F06974g or YALI0F18590g. PMID 12210903, 12423374. Reaction included due to bidirectional BLAST with S. cerevisiae gene, added by getModelFromHomology
- acetaldehyde + H2O + NADP(+) => acetate + 2 H+ + NADPH in the cytoplasm. aldehyde dehydrogenase (acetaldehyde, NADP) (EC 1.2.1.4), encoded by YALI0C03025g or YALI0D07942g or YALI0E00264g or YALI0F04444g. PMID 15256563. Reaction included due to orthology with S. cerevisiae gene, added by getModelFromHomology
- H2O + indol-3-ylacetaldehyde + NADP(+) => 2 H+ + indole-3-acetate + NADPH in the cytoplasm. aldehyde dehydrogenase (indole-3-acetaldehyde, NADP) (EC 1.2.1.4), encoded by YALI0C03025g or YALI0D07942g or YALI0E00264g or YALI0F04444g. Reaction included due to orthology with S. cerevisiae gene, added by getModelFromHomology
- glycerol + NADP(+) => H+ + NADPH + glycerone in the cytoplasm. glycerol dehydrogenase (NADP-dependent) (EC 1.1.1.156), encoded by YALI0A15906g or YALI0B07117g or YALI0B21780g or YALI0C09119g or YALI0C13508g or YALI0D04092g or YALI0E18348g or YALI0F06974g or YALI0F18590g. PMID 11113971. Reaction included due to bidirectional BLAST with S. cerevisiae gene, added by getModelFromHomology
- ATP + glycerone => ADP + dihydroxyacetone phosphate + H+ in the cytoplasm. dihydroxyacetone kinase (EC 2.7.1.28, 2.7.1.29), encoded by YALI0E20691g or YALI0F09273g. Reaction included due to bidirectional BLAST with S. cerevisiae gene, added by getModelFromHomology
- acetaldehyde + H2O + NAD => acetate + 2 H+ + NADH in the mitochondrion. aldehyde dehydrogenase (acetylaldehyde, NAD) (EC 1.2.1.5), encoded by YALI0C03025g or YALI0D07942g or YALI0E00264g or YALI0F04444g. PMID 15256563. Reaction included due to orthology with S. cerevisiae gene, added by getModelFromHomology
- acetaldehyde + H2O + NADP(+) => acetate + 2 H+ + NADPH in the mitochondrion. aldehyde dehydrogenase (acetylaldehyde, NADP) (EC 1.2.1.5), encoded by YALI0C03025g or YALI0D07942g or YALI0E00264g or YALI0F04444g. PMID 15256563. Reaction included due to orthology with S. cerevisiae gene, added by getModelFromHomology
- H2O + indol-3-ylacetaldehyde + NAD => 2 H+ + indole-3-acetate + NADH in the mitochondrion. aldehyde dehydrogenase (indole-3-acetaldehyde, NAD) (EC 1.2.1.5), encoded by YALI0C03025g or YALI0D07942g or YALI0E00264g or YALI0F04444g. Reaction included due to orthology with S. cerevisiae gene, added by getModelFromHomology
- H2O + indol-3-ylacetaldehyde + NADP(+) => 2 H+ + indole-3-acetate + NADPH in the mitochondrion. aldehyde dehydrogenase (indole-3-acetaldehyde, NADP) (EC 1.2.1.5), encoded by YALI0C03025g or YALI0D07942g or YALI0E00264g or YALI0F04444g. PMID 9675847. Reaction included due to orthology with S. cerevisiae gene, added by getModelFromHomology
- 4-aminobutanal + H2O + NAD => gamma-aminobutyrate + 2 H+ + NADH in the mitochondrion. Aminobutyraldehyde dehydrogenase (EC 1.2.1.5), encoded by YALI0C03025g or YALI0D07942g or YALI0E00264g or YALI0F04444g.
- H2O + phosphatidate => phosphate + diglyceride in the endoplasmic reticulum membrane. diacylglycerol pyrophosphate phosphatase (EC 3.1.3.4), encoded by YALI0D27016g. Reaction included due to bidirectional BLAST with S. cerevisiae gene, collapsed lipid metabolism
- acyl-CoA + diglyceride => CoA + triglyceride in the endoplasmic reticulum membrane. diacylglycerol acyltransferase (EC 2.3.1.20), encoded by YALI0E32769g. Reaction included due to bidirectional BLAST with S. cerevisiae gene, collapsed lipid metabolism
- phosphatidylethanolamine + diglyceride <=> triglyceride + 1-acylglycerophosphoethanolamine in the endoplasmic reticulum membrane. PE diacylglycerol acyltransferase (EC 2.3.1.158), encoded by YALI0E16797g. PMID 22345606. Reaction included due to bidirectional BLAST with S. cerevisiae gene, collapsed lipid metabolism
- phosphatidylcholine + diglyceride <=> triglyceride + 1-acylglycerophosphocholine in the endoplasmic reticulum membrane. PC diacylglycerol acyltransferase (EC 2.3.1.158), encoded by YALI0E16797g. PMID 22345606. Reaction included due to bidirectional BLAST with S. cerevisiae gene, collapsed lipid metabolism
- H2O + phosphatidate => phosphate + diglyceride in the Golgi membrane. diacylglycerol pyrophosphate phosphatase (EC 3.1.3.4), encoded by YALI0B14531g. Reaction included due to bidirectional BLAST with S. cerevisiae gene, collapsed lipid metabolism
- ATP + glycerol => ADP + glycerol 3-phosphate + H+ in the cytoplasm. glycerol kinase (EC 2.7.1.30), encoded by YALI0F00484g. Reaction included due to orthology and bidirectional BLAST with S. cerevisiae gene, added by getModelFromHomology
- glycerol 3-phosphate + acyl-CoA => CoA + 1-acyl-sn-glycerol 3-phosphate in the lipid particle. glycerol-3-phosphate/dihydroxyacetone phosphate acyltransferase (EC 2.3.1.15), encoded by YALI0C00209g. Reaction included due to bidirectional BLAST with S. cerevisiae gene, collapsed lipid metabolism
- H2O + 1,2-diacylglycerol 3-diphosphate => phosphate + H+ + phosphatidate in the vacuolar membrane. DGPP phosphatase (EC 3.1.3.4, 3.1.3.81), encoded by YALI0B14531g. PMID 22345606. Reaction included due to bidirectional BLAST with S. cerevisiae gene, collapsed lipid metabolism
- H2O + phosphatidate => phosphate + diglyceride in the vacuolar membrane. diacylglycerol pyrophosphate phosphatase (EC 3.1.3.4), encoded by YALI0B14531g. Reaction included due to bidirectional BLAST with S. cerevisiae gene, collapsed lipid metabolism
- H2O + 1-acyl-sn-glycerol 3-phosphate => phosphate + 1-monoglyceride in the vacuolar membrane. lysoPA phosphatase, vacuolar membrane (EC 3.1.3.4, 3.1.3.81), encoded by YALI0B14531g. PMID 22345606. Reaction included due to bidirectional BLAST with S. cerevisiae gene, collapsed lipid metabolism
- H2O + diglyceride => H+ + 1-monoglyceride + fatty acid in the mitochondrion. DAG lipase, mitochondrion (EC 3.1.1.3), encoded by YALI0E31515g. PMID 22345606. Reaction included due to bidirectional BLAST with S. cerevisiae gene, collapsed lipid metabolism
- H2O + phosphatidylcholine => H+ + fatty acid + 1-acylglycerophosphocholine in the lipid particle. PC phospholipase A2, lipid particle (EC 3.1.1.3), encoded by YALI0F10010g. PMID 22345606. Reaction included due to bidirectional BLAST with S. cerevisiae gene, collapsed lipid metabolism
- H2O + tributyrin => butyrate + dibutyrin in the extracellular. extracellular tributyrin hydrolysis (EC 3.1.1.3), encoded by YALI0A20350g. Reaction curated by previous model reconstruction (iNL895, iYL619_PCP, etc.)
- H2O + dibutyrin => butyrate + monobutyrate in the extracellular. extracellular dibutyrin hydrolysis (EC 3.1.1.34), encoded by YALI0A20350g. Reaction curated by previous model reconstruction (iNL895, iYL619_PCP, etc.)
- H2O + monobutyrate => glycerol + butyrate in the extracellular. extracellular monobutyrate hydrolysis, encoded by YALI0D19184g and YALI0B09361g. Reaction curated by previous model reconstruction (iNL895, iYL619_PCP, etc.)
- acyl-CoA + diglyceride <=> CoA + triglyceride in the lipid particle. diacylglycerol acyltransferase (EC 2.3.1.20), encoded by YALI0E32769g. Reaction included due to bidirectional BLAST with S. cerevisiae gene, collapsed lipid metabolism
- H2O + triglyceride => H+ + fatty acid + diglyceride in the lipid particle. triacylglycerol lipase (EC 3.1.1.3), encoded by YALI0D17534g or YALI0F10010g. Reaction included due to bidirectional BLAST with S. cerevisiae gene, collapsed lipid metabolism
- H2O + diglyceride => H+ + fatty acid + 1-monoglyceride in the lipid particle. DAG lipase, lipid particle (EC 3.1.1.3), encoded by YALI0D16379g. PMID 22345606. Reaction included due to bidirectional BLAST with S. cerevisiae gene, collapsed lipid metabolism
- H2O + 1-monoglyceride => H+ + glycerol + fatty acid in the lipid particle. MAG lipase (EC 3.1.1.23), encoded by YALI0C14520g. PMID 22345606. Reaction included due to bidirectional BLAST with S. cerevisiae gene, collapsed lipid metabolism
- acyl-CoA + 1-acylglycerophosphoethanolamine => CoA + phosphatidylethanolamine in the lipid particle. lysoPE acyltransferase, lipid particle (EC 3.1.1.3), encoded by YALI0D16379g. PMID 20016004. Reaction included due to bidirectional BLAST with S. cerevisiae gene, collapsed lipid metabolism
- H2O + phosphatidylethanolamine => H+ + fatty acid + 1-acylglycerophosphoethanolamine in the lipid particle. PE phospholipase A2, lipid particle (EC 3.1.1.3), encoded by YALI0F10010g. PMID 22345606. Reaction included due to bidirectional BLAST with S. cerevisiae gene, collapsed lipid metabolism

Genes: YALI0A15906g, YALI0B07117g, YALI0B21780g, YALI0C09119g, YALI0C13508g, YALI0D04092g, YALI0E18348g, YALI0F06974g, YALI0F18590g, YALI0C03025g, YALI0D07942g, YALI0E00264g, YALI0F04444g, YALI0E32769g, YALI0D27016g, YALI0B14531g, YALI0E20691g, YALI0F09273g, YALI0F00484g, YALI0C00209g, YALI0D17534g, YALI0F10010g, YALI0E16797g, YALI0D16379g, YALI0E31515g, YALI0C14520g, YALI0A20350g, YALI0D19184g, YALI0B09361g